Path2Models BMID000000140932: Aminoacyl-tRNA biosynthesis
Organism: Niastella koreensis (strain DSM 17620 / KACC 11465 / GR20-10)
26 reactions and 50 genes.
The model assigns no subsystems; reactions are grouped by the KEGG pathway of their KEGG reaction, so a group may be only a fragment of its pathway. Arrows are two-way because the pipeline did not curate directions.

1. selenophosphate:L-seryl-tRNASec selenium transferase (MNXR55909_i), EC 2.9.1.1
   H(+) + phosphate + L-selenocysteinyl-tRNA(Sec) <-> selenophosphate + L-seryl-tRNA(Sec)  (intracellular)
   Genes: Niako_7240 or MetaCyc_GHC3_7319_MONOMER

2. L-serine:tRNASec ligase (AMP-forming) (MNXR60695_i), EC 6.1.1.11
   H(+) + ATP + L-serine + tRNA(Sec) <-> diphosphate(3-) + AMP + L-seryl-tRNA(Sec)  (intracellular)
   Genes: Niako_5752 or MetaCyc_GHC3_5813_MONOMER

3. L-glutamate:tRNA(Glu) ligase (AMP-forming) (MNXR48752_i), EC 6.1.1.17, 6.1.1.24
   ATP + L-glutamate + tRNA(Glu) <-> diphosphate(3-) + AMP + L-glutamyl-tRNA(Glu)  (intracellular)
   Genes: Niako_5624 or MetaCyc_GHC3_5685_MONOMER

4. Glu-tRNA(Gln):L-glutamine amido-ligase(ADP-forming) (MNXR59559_i), EC 6.3.5.7
   H2O + ATP + L-glutamine zwitterion + L-glutamyl-tRNA(Glu) <-> 2 H(+) + ADP + L-glutamate + Gln-tRNA(Gln) + phosphate  (intracellular)
   Genes: Niako_5475 or Niako_5599 or Niako_5733 or MetaCyc_GHC3_5534_MONOMER or MetaCyc_GHC3_5658_MONOMER

5. L-Glutamine:tRNA(Gln) ligase (AMP-forming) (MNXR35885_i), EC 6.1.1.18
   H(+) + diphosphate(3-) + AMP + Gln-tRNA(Gln) <-> ATP + L-glutamine zwitterion + tRNA(Gln)  (intracellular)
   Genes: Niako_0988 or MetaCyc_GHC3_1003_MONOMER

6. Asp-tRNA(Asn):L-glutamine amido-ligase (ADP-forming) (MNXR36000_i), EC 6.3.5.6
   H2O + ATP + L-glutamine zwitterion + L-aspartyl-tRNA(Asn) <-> 2 H(+) + ADP + L-glutamate + Asn-tRNA(Asn) + phosphate  (intracellular)
   Genes: Niako_5475 or Niako_5599 or Niako_5733

7. L-Asparagine:tRNA(Asn) ligase (AMP-forming) (MNXR48605_i), EC 6.1.1.22
   H(+) + diphosphate(3-) + AMP + Asn-tRNA(Asn) <-> L-asparagine zwitterion + ATP + tRNA(Asn)  (intracellular)
   Genes: Niako_6418 or MetaCyc_GHC3_6488_MONOMER

8. L-Glutamate:tRNA(Gln) ligase (AMP-forming) (MNXR59509_i), EC 6.1.1.24
   H(+) + ATP + tRNA(Gln) + L-glutamate <-> diphosphate(3-) + AMP + L-glutamyl-tRNA(Glu)  (intracellular)
   Genes: MetaCyc_GHC3_5685_MONOMER

9. L-Isoleucine:tRNA(Ile) ligase (AMP-forming) (MNXR48610_i), EC 6.1.1.5
   H(+) + diphosphate(3-) + AMP + L-isoleucyl-tRNA(Ile) <-> L-isoleucine zwitterion + ATP + tRNA(Ile)  (intracellular)
   Genes: Niako_5716 or MetaCyc_GHC3_5777_MONOMER

10. L-Histidine:tRNA(His) ligase (AMP-forming) (MNXR48609_i), EC 6.1.1.21
   H(+) + diphosphate(3-) + AMP + L-histidyl-tRNA(His) <-> L-histidine zwitterion + ATP + tRNA(His)  (intracellular)
   Genes: Niako_7056 or MetaCyc_GHC3_7135_MONOMER

11. L-Phenylalanine:tRNA(Ala) ligase (AMP-forming) (MNXR48614_i), EC 6.1.1.20
   H(+) + diphosphate(3-) + AMP + L-phenylalanyl-tRNA(Phe) <-> ATP + tRNA(Phe) + L-phenylalanine  (intracellular)
   Genes: Niako_5592 or Niako_6636 or MetaCyc_GHC3_5651_MONOMER or MetaCyc_GHC3_6706_MONOMER

12. L-Arginine:tRNA(Arg) ligase (AMP-forming) (MNXR48603_i), EC 6.1.1.19
   2 H(+) + diphosphate(3-) + AMP + Arg-tRNA(Arg) <-> ATP + L-argininium(1+) + tRNA(Arg)  (intracellular)
   Genes: Niako_2106 or MetaCyc_GHC3_2128_MONOMER

13. L-Cysteine:tRNA(Cys) ligase (AMP-forming) (MNXR55176_i), EC 6.1.1.16
   H(+) + ATP + L-cysteine zwitterion + tRNA(Cys) <-> diphosphate(3-) + AMP + L-cysteinyl-tRNA(Cys)  (intracellular)
   Genes: Niako_6067 or MetaCyc_GHC3_6131_MONOMER

14. glycine:tRNA(Gly) ligase (AMP-forming) (MNXR48608_i), EC 6.1.1.14
   H(+) + diphosphate(3-) + AMP + glycyl-tRNA(Gly) <-> glycine + ATP + tRNA(Gly)  (intracellular)
   Genes: Niako_5647 or MetaCyc_GHC3_5708_MONOMER

15. L-Aspartate:tRNA(Asp) ligase (AMP-forming) (MNXR55086_i), EC 6.1.1.12, 6.1.1.23
   ATP + L-aspartate(1-) + tRNA(Asp) <-> diphosphate(3-) + AMP + L-aspartyl-tRNA(Asn)  (intracellular)
   Genes: Niako_0130 or MetaCyc_GHC3_132_MONOMER

16. L-Serine:tRNA(Ser) ligase (AMP-forming) (MNXR48615_i), EC 6.1.1.11
   H(+) + diphosphate(3-) + AMP + L-seryl-tRNA(Ser) <-> ATP + L-serine + tRNA(Ser)  (intracellular)
   Genes: Niako_5752 or MetaCyc_GHC3_5813_MONOMER

17. L-Methionine:tRNAMet ligase (AMP-forming) (MNXR48613_i), EC 6.1.1.10
   H(+) + diphosphate(3-) + AMP + Met-tRNA(Met) <-> ATP + L-methionine zwitterion + tRNA(Met)  (intracellular)
   Genes: Niako_7335 or MetaCyc_GHC3_7414_MONOMER

18. L-Valine:tRNAVal ligase (AMP-forming) (MNXR50045_i), EC 6.1.1.9
   H(+) + diphosphate(3-) + AMP + L-valyl-tRNA(Val) <-> L-valine zwitterion + ATP + tRNA(Val)  (intracellular)
   Genes: Niako_2998 or MetaCyc_GHC3_3031_MONOMER

19. L-Alanine:tRNA(Ala) ligase (AMP-forming) (MNXR39686_i), EC 6.1.1.7
   H(+) + diphosphate(3-) + AMP + Ala-tRNA(Ala) <-> ATP + L-alanine zwitterion + tRNA(Ala)  (intracellular)
   Genes: Niako_5730 or MetaCyc_GHC3_5791_MONOMER

20. L-Lysine:tRNALys ligase (AMP-forming) (MNXR55679_i), EC 6.1.1.6
   H(+) + ATP + L-lysinium(1+) + MNXM95609 <-> diphosphate(3-) + AMP + L-lysyl-tRNA(Lys)  (intracellular)
   Genes: Niako_6559 or MetaCyc_GHC3_6629_MONOMER

21. L-Leucine:tRNA(Leu) ligase (AMP-forming) (MNXR48611_i), EC 6.1.1.4
   H(+) + diphosphate(3-) + AMP + Leu-tRNA(Leu) <-> L-leucine zwitterion + ATP + tRNA(Leu)  (intracellular)
   Genes: Niako_6939 or MetaCyc_GHC3_7018_MONOMER

22. L-Threonine:tRNA(Thr) ligase (AMP-forming) (MNXR48616_i), EC 6.1.1.3
   H(+) + diphosphate(3-) + AMP + L-threonyl-tRNA(Thr) <-> L-threonine zwitterion + ATP + tRNA(Thr)  (intracellular)
   Genes: Niako_2184 or MetaCyc_GHC3_2206_MONOMER

23. L-Tryptophan -tRNA(Trp) ligase (AMP-forming) (MNXR48617_i), EC 6.1.1.2
   H(+) + diphosphate(3-) + AMP + L-tryptophyl-tRNA(Trp) <-> ATP + tRNA(Trp) + L-tryptophan zwitterion  (intracellular)
   Genes: Niako_5474 or MetaCyc_GHC3_5533_MONOMER

24. L-Tyrosine:tRNA(Tyr) ligase (AMP-forming) (MNXR39679_i), EC 6.1.1.1
   H(+) + diphosphate(3-) + AMP + L-tyrosyl-tRNA(Tyr) <-> ATP + L-tyrosine zwitterion + tRNA(Tyr)  (intracellular)
   Genes: Niako_4955 or MetaCyc_GHC3_5001_MONOMER

25. L-proline:tRNA(Pro) ligase (AMP-forming) (MNXR39691_i), EC 6.1.1.15
   H(+) + diphosphate(3-) + AMP + L-prolyl-tRNA(Pro) <-> L-proline + ATP + tRNA(Pro)  (intracellular)
   Genes: Niako_1999 or MetaCyc_GHC3_2021_MONOMER

26. 10-Formyltetrahydrofolate:L-methionyl-tRNA N-formyltransferase (MNXR55425_i), EC 2.1.2.9
   (6S)-5,6,7,8-tetrahydrofolate + N-formylmethionyl-tRNA(fMet) <-> 10-formyltetrahydrofolate(2-) + Met-tRNA(Met)  (intracellular)
   Genes: Niako_4582

Genes: Niako_7240, MetaCyc_GHC3_7319_MONOMER, Niako_4582, Niako_5624, MetaCyc_GHC3_5685_MONOMER, Niako_5716, MetaCyc_GHC3_5777_MONOMER, Niako_6418, MetaCyc_GHC3_6488_MONOMER, Niako_7056, MetaCyc_GHC3_7135_MONOMER, Niako_5592, Niako_6636, MetaCyc_GHC3_5651_MONOMER, MetaCyc_GHC3_6706_MONOMER, Niako_2106, MetaCyc_GHC3_2128_MONOMER, Niako_0988, MetaCyc_GHC3_1003_MONOMER, Niako_6067, MetaCyc_GHC3_6131_MONOMER, Niako_5647, MetaCyc_GHC3_5708_MONOMER, Niako_0130, MetaCyc_GHC3_132_MONOMER, Niako_5752, MetaCyc_GHC3_5813_MONOMER, Niako_7335, MetaCyc_GHC3_7414_MONOMER, Niako_2998, MetaCyc_GHC3_3031_MONOMER, Niako_5730, MetaCyc_GHC3_5791_MONOMER, Niako_6559, MetaCyc_GHC3_6629_MONOMER, Niako_6939, MetaCyc_GHC3_7018_MONOMER, Niako_2184, MetaCyc_GHC3_2206_MONOMER, Niako_5474, MetaCyc_GHC3_5533_MONOMER, Niako_4955, MetaCyc_GHC3_5001_MONOMER, Niako_1999, MetaCyc_GHC3_2021_MONOMER, Niako_5475, Niako_5599, Niako_5733, MetaCyc_GHC3_5534_MONOMER, MetaCyc_GHC3_5658_MONOMER